Organism: Bos taurus
Category: Metabolic
Propagated by homology from PW038555

Description
A triglyceride (TG, triacylglycerol, TAG, or triacylglyceride) is an ester derived from glycerol and three fatty acids. Triglycerides are the main constituents of body fat in humans and other animals, as well as vegetable fat. They are also present in the blood to enable the bidirectional transference of adipose fat and blood glucose from the liver, and are a major component of human skin oils. (Wikipedia) De novo biosynthesis of triglycerides is also known as the phosphatidic acid pathway, and it is mainly associated with the liver and adipose tissue. All membrane-localized enzymes are coloured dark green in the image. First, dihydroxyacetone phosphate (or glycerone phosphate) from glycolysis is used by the cytosolic enzyme glycerol-3-phosphate dehydrogenase [NAD(+)] to synthesize sn-glycerol 3-phosphate. Second, the mitochondrial outer membrane enzyme glycerol-3-phosphate acyltransferase esterifies an acyl-group to the sn-1 position of sn-glycerol 3-phosphate to form 1-acyl-sn-glycerol 3-phosphate (lysophosphatidic acid or LPA). The next three steps are localized to the endoplasmic reticulum membrane. The enzyme 1-acyl-sn-glycerol-3-phosphate acyltransferase converts LPA into phosphatidic acid (1,2-diacyl-sn-glycerol 3-phosphate) by esterifying an acyl-group to the sn-2 position of the glycerol backbone. Next, magnesium-dependent phosphatidate phosphatase catalyzes the conversion of phosphatidic acid into diacylglycerol. Last, the enzyme diacylglycerol O-acyltransferase synthesizes triacylglycerol from diacylglycerol and a fatty acyl-CoA.

Reactions among these elements
1. Dihydroxyacetone phosphate + NADH => Glycerol 3-phosphate + NAD; catalysed by Glycerol-3-phosphate dehydrogenase [NAD(+)], cytoplasmic (GPD1)
2. Octanoyl-CoA + Glycerol 3-phosphate => Coenzyme A + LysoPA(8:0/0:0); catalysed by Glycerol-3-phosphate acyltransferase (GNPAT)
3. LysoPA(8:0/0:0) + Isohexadecanoyl-CoA => Coenzyme A + PA(8:0/i-16:0); catalysed by 1-Acyl-sn-glycerol-3-phosphate acyltransferase (AGPAT1)
4. PA(8:0/i-16:0) + Water => DG(8:0/i-16:0/0:0) + Phosphate; catalysed by Phosphatidate phosphatase
5. DG(8:0/i-16:0/0:0) + Isotetradecanoyl-CoA => TG(8:0/i-16:0/i-14:0) + Coenzyme A; catalysed by Diacylglycerol O-acyltransferase

Proteins
Glycerol-3-phosphate dehydrogenase [NAD(+)], cytoplasmic (GPD1, Q5EA88)

Metabolites
Coenzyme A; DG(8:0/i-16:0/0:0); Dihydroxyacetone phosphate; Glycerol 3-phosphate; Hydrogen Ion; Isohexadecanoyl-CoA; Isotetradecanoyl-CoA; LysoPA(8:0/0:0); NAD; NADH; Octanoyl-CoA; PA(8:0/i-16:0); Phosphate; TG(8:0/i-16:0/i-14:0); Water

Pathway: De Novo Triacylglycerol Biosynthesis TG(8:0/i-16:0/i-14:0) (PW163938)